AGORA2 Aeromonas veronii B565, a genome-scale metabolic model of Aeromonas veronii B565: subsystems with one or two reactions

Phosphonate and phosphinate metabolism
1. 2 aminoethylphosphonate pyruvate transaminase, EC 2.6.1.37
   (2-Aminoethyl)phosphonate + Pyruvate -> L-alanine + Phosphonoacetaldehyde  (cytosol)
   Genes: g.3886.peg.538

Transport, extracellular
1. Benzamide diffusion extracellular to periplasm
   Benzamide [extracellular space] <-> Benzamide [periplasm]

Methane metabolism
1. formaldehyde dehydrogenase, EC 1.1.1, 1.1.1.284
   hydroxymethylglutathione + Nicotinamide adenine dinucleotide <-> S-formylglutathionate(1-) + proton + Nicotinamide adenine dinucleotide - reduced  (cytosol)
   Genes: g.3886.peg.3166
2. S-(hydroxymethyl)glutathione:NADP+ oxidoreductase, EC 1.1.1.284
   S-(hydroxymethyl)glutathione(1-) + Nicotinamide adenine dinucleotide phosphate <-> S-formylglutathionate(1-) + proton + Nicotinamide adenine dinucleotide phosphate - reduced  (cytosol)
   Genes: g.3886.peg.3166

Nucleotide sugar metabolism
1. Glucose-1-Phosphate Thymidylyltransferase, EC 2.7.7.24
   dTTP + D-Glucose 1-phosphate + proton -> dTDP-glucose(2-) + Diphosphate  (cytosol)
   Genes: g.3886.peg.112
2. DTDPglucose 4, 6-Dehydratase, EC 4.2.1.46
   dTDP-glucose(2-) -> dTDP-4-dehydro-6-deoxy-alpha-D-glucose(2-) + Water  (cytosol)
   Genes: g.3886.peg.561

Heparan sulfate degradation
1. B-galactosidase (Lactulose)
   Water + Lactulose -> D-Fructose + D-Galactose  (cytosol)
   Genes: 998088.4.112_12.peg

Ascorbate and aldarate metabolism
1. galactarate dehydratase, EC 4.2.1.42
   D-Galactarate -> 5-Dehydro-4-deoxy-D-glucarate + Water  (cytosol)
   Genes: g.3886.peg.561

tRNA Charging
1. glutamyl-tRNA reductase, EC 1.2.1.70
   L-Glutamyl-tRNA(Glu) + proton + Nicotinamide adenine dinucleotide phosphate - reduced -> L-Glutamate 1-semialdehyde + Nicotinamide adenine dinucleotide phosphate + tRNA (Glu)  (cytosol)
   Genes: g.3886.peg.652
2. Glutamyl-tRNA synthetase, EC 6.1.1.17
   ATP + L-glutamate + tRNA (Glu) -> AMP + L-Glutamyl-tRNA(Glu) + Diphosphate  (cytosol)
   Genes: g.3886.peg.2159

Tetrahydrobiopterin metabolism
1. GTP Cyclohydrolase I, EC 3.5.4.16
   GTP + Water -> 7,8-dihydroneopterin 3-triphosphate(4-) + Formate + proton  (cytosol)
   Genes: 998088.4.1238_1.peg
2. Tetrahydrobiopterin-4A-Carbinolamine Dehydratase
   4a-hydroxytetrahydrobiopterin -> 6,7-dihydrobiopterin + Water  (cytosol)
   Genes: g.3886.peg.544

Miscellaneous
1. Carboxylic Acid Dissociation, EC 4.2.1.1
   Carbon dioxide + Water <-> proton + Bicarbonate  (cytosol)
   Genes: g.3886.peg.3068 or g.3886.peg.3233
2. Peroxidase (Multiple Substrates), EC 1.11.1.21, 1.11.1.6, 1.11.1.7
   Hydrogen peroxide + methanol -> formaldehyde + 2 Water  (cytosol)
   Genes: (g.3886.peg.1359 or g.3886.peg.1349) or g.3886.peg.1349

Biosynthesis of siderophore group nonribosomal peptides
1. isochorismatase, EC 3.3.2.1
   Water + Isochorismate -> 2,3-Dihydro-2,3-dihydroxybenzoate + Pyruvate  (cytosol)
   Genes: g.3886.peg.4043 or g.3886.peg.3807

Taurine and hypotaurine metabolism
1. 3-Sulfoalanine Carboxy-Lyase, EC 4.1.1.15, 4.1.1.29
   L-cysteate(1-) + proton -> Carbon dioxide + Taurine  (cytosol)
   Genes: g.3886.peg.2886

Squalene and cholesterol synthesis
1. Mevalonate Kinase (ATP) Cytosol
   ATP + (R)-mevalonate -> (R)-5-phosphonatomevalonate(3-) + ADP + proton  (cytosol)
   Genes: g.3886.peg.1196

O-glycan degradation
1. Sialidase, Cytosol (Neu2)
   GT1b + Water -> N-acetylneuraminate + GD1b  (cytosol)
   Genes: g.3886.peg.300 or g.3886.peg.383 or g.3886.peg.2534

Nitrogen metabolism
1. nitric oxide dioxygenase, EC 1.14.12.17
   Nicotinamide adenine dinucleotide - reduced + 2 Nitric oxide + 2 O2 -> proton + Nicotinamide adenine dinucleotide + 2 Nitrate  (cytosol)
   Genes: 998088.4.3531_88.peg
2. nitric oxide dioxygenase, EC 1.14.12.17
   Nicotinamide adenine dinucleotide phosphate - reduced + 2 Nitric oxide + 2 O2 -> proton + Nicotinamide adenine dinucleotide phosphate + 2 Nitrate  (cytosol)
   Genes: 998088.4.3531_88.peg

Benzoate degradation
1. 3-oxoadipate enol-lactone hydrolase, EC 3.1.1.24
   5-Oxo-4,5-dihydrofuran-2-acetate + Water -> 3-Oxoadipate + proton  (cytosol)
   Genes: g.3886.peg.697 or g.3886.peg.485

Aminophosphonate metabolism
1. phosphonoacetaldehyde hydrolase, EC 3.11.1.1
   Water + Phosphonoacetaldehyde -> Acetaldehyde + hydrogenphosphate  (cytosol)
   Genes: g.3886.peg.880

CoA catabolism
1. (R)-Pantetheine Amidohydrolase, EC 3.5.1.92
   Water + pantetheine -> cysteaminium + (R)-Pantothenate  (cytosol)
   Genes: g.3886.peg.806
2. ATP:Pantothenate 4-Phosphotransferase, EC 2.7.1.33
   N-[(R)-pantothenoyl]-L-cysteinate + ATP <-> N-((R)-4-Phosphopantothenoyl)-L-cysteine + ADP + proton  (cytosol)
   Genes: g.3886.peg.3963

Oxidative phosphorylation
1. Inorganic Diphosphatase, EC 3.6.1.1
   Water + Diphosphate -> proton + 2 hydrogenphosphate  (cytosol)
   Genes: g.3886.peg.1849 or g.3886.peg.3327

Others
1. NADPH protein-disulfide oxidoreductase
   Nicotinamide adenine dinucleotide phosphate + Protein dithiol <-> proton + Nicotinamide adenine dinucleotide phosphate - reduced + Protein disulfide  (cytosol)
   Genes: g.3886.peg.3842
2. Peptide-methionine thioredoxin-disulfide S-oxidoreductase
   Water + Peptide-L-methionine + Oxidized thioredoxin <-> Peptide-L-methionine (R)-S-oxide + Reduced thioredoxin  (cytosol)
   Genes: g.3886.peg.3153

Plant polysaccharide degradation
1. raffinose hydrolyzing enzyme, EC 3.2.1.26
   Water + Raffinose -> D-Fructose + Melibiose  (cytosol)
   Genes: g.3886.peg.1015
2. sucrose hydrolyzing enzyme, EC 3.2.1.26
   Water + Sucrose -> D-Fructose + D-glucose  (cytosol)
   Genes: g.3886.peg.1679

Vitamin A metabolism
1. Retinol Dehydrogenase (All-Trans), EC 1.1.1.1, 1.1.1.105
   Nicotinamide adenine dinucleotide + All-trans-Retinol <-> proton + Nicotinamide adenine dinucleotide - reduced + All-trans-Retinal  (cytosol)
   Genes: g.3886.peg.1913 or g.3886.peg.846 or g.3886.peg.759 or g.3886.peg.3228

Bile acid synthesis
1. Palmitoyl Coenzyme A Hydrolase
   choloyl-CoA(4-) + Water -> Cholate + Coenzyme A + proton  (cytosol)
   Genes: g.3886.peg.1763 or g.3886.peg.1616
2. Alcohol Dehydrogenase Bile Acid Biosynthesis
   Nicotinamide adenine dinucleotide + 5beta-cholestane-3alpha,7alpha,26-triol <-> proton + Nicotinamide adenine dinucleotide - reduced + 3alpha,7alpha-dihydroxy-5beta-cholestan-26-al  (cytosol)
   Genes: g.3886.peg.3228 or g.3886.peg.759 or g.3886.peg.846 or g.3886.peg.1913

Lipoate metabolism
1. RE1944, EC 2.3.1.65
   ATP + Lipoate <-> lipoyl-AMP(1-) + Diphosphate  (cytosol)
   Genes: g.3886.peg.1551 or g.3886.peg.2016

Carbon fixation in photosynthetic organisms
1. Sedoheptulose 1,7-bisphosphate 1-phosphohydrolase
   Water + Sedoheptulose 1,7-bisphosphate -> hydrogenphosphate + Sedoheptulose 7-phosphate  (cytosol)
   Genes: g.3886.peg.743

Selenoamino acid metabolism
1. Se-Adenosylselenohomocysteine Hydrolase, EC 3.3.1.1
   Water + Se-Adenosylselenohomocysteine -> Adenosine + Selenohomocysteine  (cytosol)
   Genes: g.3886.peg.4043 or g.3886.peg.3807
2. Selenophosphate Synthase, EC 2.7.9.3
   ATP + Water + Selenide -> AMP + hydrogenphosphate + Selenophosphate  (cytosol)
   Genes: g.3886.peg.1265